Metabolic pathways - Anastrepha obliqua (West Indian fruit fly) (part 7 of 8)
KEGG pathway aoq01100
Organism: Anastrepha obliqua (West Indian fruit fly) (Eukaryotes > Animals > Insects > Diptera)
Derived from the reference map by orthology, which does not show that the pathway is active here.
Only part of this genome's gene assignments is listed here.

[Further reactions]
- Sphinganine <=> Sphinganine 1-phosphate. ATP + Sphinganine <=> ADP + Sphinganine 1-phosphate (R02976, EC 2.7.1.91). Catalysed by sphingosine kinase: Sk1.
- Sphinganine 1-phosphate <=> Ethanolamine phosphate. Sphinganine 1-phosphate <=> Ethanolamine phosphate + Hexadecanal (R02464, EC 4.1.2.27). Catalysed by sphinganine-1-phosphate aldolase: Sply.
- Ethanolamine phosphate <=> Acetaldehyde. Ethanolamine phosphate + H2O <=> Acetaldehyde + Ammonia + Orthophosphate (R00748, EC 4.2.3.2). Catalysed by ethanolamine-phosphate phospho-lyase: 129237976.
- Sphinganine <=> Dihydroceramide. Dihydroceramide + H2O <=> Fatty acid + Sphinganine (R06518, EC 3.5.1.23). Catalysed by neutral ceramidase: CDase.
- Sphinganine <=> Sphinganine 1-phosphate. Sphinganine 1-phosphate + H2O <=> Sphinganine + Orthophosphate (R06520, EC 3.1.3.4). Catalysed by phospholipid phosphatase: 129241244, 129242408.
- Phytosphingosine <=> Phytoceramide. Phytoceramide + H2O <=> Fatty acid + Phytosphingosine (R06528, EC 3.5.1.23). Catalysed by neutral ceramidase: CDase.
- N-Acylsphingosine <=> Ceramide 1-phosphate. ATP + N-Acylsphingosine <=> ADP + Ceramide 1-phosphate (R01495, EC 2.7.1.138). Catalysed by ceramide kinase: 129244766.
- N-Acylsphingosine <=> Sphingosine. Acyl-CoA + Sphingosine <=> CoA + N-Acylsphingosine (R01496, EC 2.3.1.291). Catalysed by sphingoid base N-palmitoyltransferase: 129237546.
- Sphingosine <=> Sphingosine 1-phosphate. Sphingosine 1-phosphate + H2O <=> Sphingosine + Orthophosphate (R06521, EC 3.1.3.4). Catalysed by phospholipid phosphatase: 129241244, 129242408.
- N-Acylsphingosine <=> Glucosylceramide. Glucosylceramide + H2O <=> D-Glucose + N-Acylsphingosine (R01498, EC 3.2.1.45). Catalysed by glucosylceramidase: 129235716, 129247494; non-lysosomal glucosylceramidase: 129247173.
- N-Acylsphingosine <=> Sphingomyelin. Sphingomyelin + H2O <=> N-Acylsphingosine + Choline phosphate (R02541, EC 3.1.4.12). Catalysed by sphingomyelin phosphodiesterase: 129243943; sphingomyelin phosphodiesterase 2: nSMase (129240643); sphingomyelin phosphodiesterase 4: 129248674.
- N-Acylsphingosine <=> Ceramide 1-phosphate. Ceramide 1-phosphate + H2O <=> N-Acylsphingosine + Orthophosphate (R06522, EC 3.1.3.4). Catalysed by phospholipid phosphatase: 129241244, 129242408.
- S-(Hydroxymethyl)glutathione <=> S-Formylglutathione. S-(Hydroxymethyl)glutathione + NAD+ <=> S-Formylglutathione + NADH + H+ (R06983, EC 1.1.1.284). Catalysed by S-(hydroxymethyl)glutathione dehydrogenase / alcohol dehydrogenase: Fdh.
- S-Formylglutathione <=> Formate. S-Formylglutathione + H2O <=> Formate + Glutathione (R00527, EC 3.1.2.12). Catalysed by S-formylglutathione hydrolase: 129247214.
- (GlcNAc)2 (Man)5 (Asn)1 <=> (GlcNAc)3 (Man)5 (Asn)1. UDP-N-acetyl-D-glucosamine + G00012 <=> UDP + G00013 (R05983, EC 2.4.1.101). Catalysed by alpha-1,3-mannosyl-glycoprotein beta-1,2-N-acetylglucosaminyltransferase: 129244947.
- Molybdoenzyme molybdenum cofactor <=> Thio-molybdenum cofactor. Molybdoenzyme molybdenum cofactor + L-Cysteine + Reduced acceptor + H+ <=> Thio-molybdenum cofactor + L-Alanine + H2O + Acceptor (R11583, EC 2.8.1.9). Catalysed by molybdenum cofactor sulfurtransferase: mal (129237579).
- Dopamine <=> 3,4-Dihydroxyphenylacetaldehyde. Dopamine + H2O + Oxygen <=> 3,4-Dihydroxyphenylacetaldehyde + Ammonia + Hydrogen peroxide (R04300, EC 1.4.3.4). Catalysed by monoamine oxidase: shps.
- 3-Methoxytyramine <=> 3-Methoxy-4-hydroxyphenylacetaldehyde. 3-Methoxytyramine + H2O + Oxygen <=> 3-Methoxy-4-hydroxyphenylacetaldehyde + Hydrogen peroxide + Ammonia (R04890, EC 1.4.3.4). Catalysed by monoamine oxidase: shps.
- 3-Methoxy-4-hydroxyphenylacetaldehyde <=> Homovanillate. 3-Methoxy-4-hydroxyphenylacetaldehyde + NAD+ + H2O <=> Homovanillate + NADH + H+ (R04888, EC 1.2.1.5). Catalysed by aldehyde dehydrogenase (NAD(P)+): Aldh-III.
- 3-Methoxy-4-hydroxyphenylacetaldehyde <=> Homovanillate. 3-Methoxy-4-hydroxyphenylacetaldehyde + NADP+ + H2O <=> Homovanillate + NADPH + H+ (R04889, EC 1.2.1.5). Catalysed by aldehyde dehydrogenase (NAD(P)+): Aldh-III.
- 5-Oxoproline <=> L-Glutamate. ATP + 5-Oxoproline + 2 H2O <=> ADP + Orthophosphate + L-Glutamate (R00251, EC 3.5.2.9). Catalysed by 5-oxoprolinase (ATP-hydrolysing): 129244615.
- Propanoate <=> Propanoyl-CoA. ATP + Propanoate + CoA <=> AMP + Diphosphate + Propanoyl-CoA (R00925, EC 6.2.1.1, 6.2.1.17). Catalysed by acetyl-CoA synthetase: AcCoAS; propionyl-CoA synthetase: 129252871.
- D-myo-Inositol 1,4,5-trisphosphate <=> 1D-myo-Inositol 1,4-bisphosphate. D-myo-Inositol 1,4,5-trisphosphate + H2O <=> 1D-myo-Inositol 1,4-bisphosphate + Orthophosphate (R03394, EC 3.1.3.56). Catalysed by inositol polyphosphate 5-phosphatase INPP5A: 5PtaseI; inositol polyphosphate 5-phosphatase INPP5J/K: 129237633.
- 1D-myo-Inositol 1,4-bisphosphate <=> myo-Inositol 4-phosphate. 1D-myo-Inositol 1,4-bisphosphate + H2O <=> myo-Inositol 4-phosphate + Orthophosphate (R03393, EC 3.1.3.57). Catalysed by inositol polyphosphate 1-phosphatase: Ipp.
- D-myo-Inositol 1,4,5-trisphosphate <=> 1D-myo-Inositol 1,3,4,5-tetrakisphosphate. 1D-myo-Inositol 1,3,4,5-tetrakisphosphate + H2O <=> D-myo-Inositol 1,4,5-trisphosphate + Orthophosphate (R03434, EC 3.1.3.62). Catalysed by multiple inositol-polyphosphate phosphatase / 2,3-bisphosphoglycerate 3-phosphatase: Mipp1.
- D-myo-Inositol 1,4,5-trisphosphate <=> 1D-myo-Inositol 1,4,5,6-tetrakisphosphate. ATP + D-myo-Inositol 1,4,5-trisphosphate <=> ADP + 1D-myo-Inositol 1,4,5,6-tetrakisphosphate (R05800, EC 2.7.1.151). Catalysed by inositol-polyphosphate multikinase: Ipk2.
- 1D-myo-Inositol 1,4,5,6-tetrakisphosphate <=> 1D-myo-Inositol 1,3,4,5,6-pentakisphosphate. ATP + 1D-myo-Inositol 1,4,5,6-tetrakisphosphate <=> ADP + 1D-myo-Inositol 1,3,4,5,6-pentakisphosphate (R05801, EC 2.7.1.151). Catalysed by inositol-polyphosphate multikinase: Ipk2.
- 4-Aminobutyraldehyde <=> 4-Aminobutanoate. 4-Aminobutyraldehyde + NADP+ + H2O <=> 4-Aminobutanoate + NADPH + H+ (R01986, EC 1.2.1.3). Catalysed by aldehyde dehydrogenase (NAD+): 129236476, Aldh; aldehyde dehydrogenase family 7 member A1: Aldh7A1.
- 4-Aminobutyraldehyde <=> 4-Aminobutanoate. 4-Aminobutyraldehyde + NAD+ + H2O <=> 4-Aminobutanoate + NADH + H+ (R02549, EC 1.2.1.3). Catalysed by aldehyde dehydrogenase (NAD+): 129236476, Aldh; aldehyde dehydrogenase family 7 member A1: Aldh7A1.
- Spermidine <=> Spermine. S-Adenosylmethioninamine + Spermidine <=> 5'-Methylthioadenosine + Spermine (R02869, EC 2.5.1.22). Catalysed by spermine synthase: Sms (129240265).
- 5-Hydroxy-N-formylkynurenine <=> 5-Hydroxykynurenine. 5-Hydroxy-N-formylkynurenine + H2O <=> 5-Hydroxykynurenine + Formate (R04911, EC 3.5.1.9). Catalysed by arylformamidase: 129247020.
- L-Noradrenaline <=> 3,4-Dihydroxymandelaldehyde. L-Noradrenaline + H2O + Oxygen <=> 3,4-Dihydroxymandelaldehyde + Ammonia + Hydrogen peroxide (R02532, EC 1.4.3.4). Catalysed by monoamine oxidase: shps.
- 3,4-Dihydroxymandelaldehyde <=> L-Adrenaline. L-Adrenaline + H2O + Oxygen <=> 3,4-Dihydroxymandelaldehyde + Methylamine + Hydrogen peroxide (R02919, EC 1.4.3.4). Catalysed by monoamine oxidase: shps.
- L-Metanephrine <=> 3-Methoxy-4-hydroxyphenylglycolaldehyde. L-Metanephrine + H2O + Oxygen <=> 3-Methoxy-4-hydroxyphenylglycolaldehyde + Hydrogen peroxide + Methylamine (R04894, EC 1.4.3.4). Catalysed by monoamine oxidase: shps.
- 3-Methoxy-4-hydroxyphenylglycolaldehyde <=> 3-Methoxy-4-hydroxymandelate. 3-Methoxy-4-hydroxyphenylglycolaldehyde + NAD+ + H2O <=> 3-Methoxy-4-hydroxymandelate + NADH + H+ (R04891, EC 1.2.1.5). Catalysed by aldehyde dehydrogenase (NAD(P)+): Aldh-III.
- 3-Methoxy-4-hydroxyphenylglycolaldehyde <=> 3-Methoxy-4-hydroxymandelate. 3-Methoxy-4-hydroxyphenylglycolaldehyde + NADP+ + H2O <=> 3-Methoxy-4-hydroxymandelate + NADPH + H+ (R04892, EC 1.2.1.5). Catalysed by aldehyde dehydrogenase (NAD(P)+): Aldh-III.
- 3,4-Dihydroxymandelaldehyde <=> 3,4-Dihydroxyphenylethyleneglycol. 3,4-Dihydroxyphenylethyleneglycol + NAD+ <=> 3,4-Dihydroxymandelaldehyde + NADH + H+ (R04880, EC 1.1.1.1). Catalysed by alcohol dehydrogenase: 129249336; S-(hydroxymethyl)glutathione dehydrogenase / alcohol dehydrogenase: Fdh.
- 3,4-Dihydroxymandelaldehyde <=> 3,4-Dihydroxymandelate. 3,4-Dihydroxymandelaldehyde + NAD+ + H2O <=> 3,4-Dihydroxymandelate + NADH + H+ (R04882, EC 1.2.1.5). Catalysed by aldehyde dehydrogenase (NAD(P)+): Aldh-III.
- 3,4-Dihydroxymandelaldehyde <=> 3,4-Dihydroxymandelate. 3,4-Dihydroxymandelaldehyde + NADP+ + H2O <=> 3,4-Dihydroxymandelate + NADPH + H+ (R04883, EC 1.2.1.5). Catalysed by aldehyde dehydrogenase (NAD(P)+): Aldh-III.
- L-Normetanephrine <=> 3-Methoxy-4-hydroxyphenylglycolaldehyde. L-Normetanephrine + H2O + Oxygen <=> 3-Methoxy-4-hydroxyphenylglycolaldehyde + Ammonia + Hydrogen peroxide (R04893, EC 1.4.3.4). Catalysed by monoamine oxidase: shps.
- L-Glutamate 5-semialdehyde <=> L-Glutamate. L-Glutamate 5-semialdehyde + NAD+ + H2O <=> L-Glutamate + NADH + H+ (R00245, EC 1.2.1.88). Catalysed by 1-pyrroline-5-carboxylate dehydrogenase: 129241377.
- 3'-Phosphoadenylyl sulfate <=> Adenylyl sulfate. 3'-Phosphoadenylyl sulfate + H2O <=> Adenylyl sulfate + Orthophosphate (R00508, EC 3.1.3.7). Catalysed by 3'(2'), 5'-bisphosphate nucleotidase: 129251444; Golgi-resident PAP phosphatase: 129239574.
- D-Galactose <=> Galactitol. D-Galactose + NADH + H+ <=> Galactitol + NAD+ (R01093, EC 1.1.1.21). Catalysed by aldehyde reductase: 129241532, 129241533.
- D-Galactose <=> Galactitol. D-Galactose + NADPH + H+ <=> Galactitol + NADP+ (R01095, EC 1.1.1.21). Catalysed by aldehyde reductase: 129241532, 129241533.
- Lactose <=> alpha-D-Glucose + D-Galactose. Lactose + H2O <=> alpha-D-Glucose + D-Galactose (R01678, EC 3.2.1.23). Catalysed by beta-galactosidase: 129248203, 129248584.
- sn-Glycerol 3-phosphate <=> Glycerone phosphate. sn-Glycerol 3-phosphate + NAD+ <=> Glycerone phosphate + NADH + H+ (R00842, EC 1.1.1.8). Catalysed by glycerol-3-phosphate dehydrogenase (NAD+): Gpdh1 (129241924).
- sn-Glycerol 3-phosphate <=> Glycerol. ATP + Glycerol <=> ADP + sn-Glycerol 3-phosphate (R00847, EC 2.7.1.30). Catalysed by glycerol kinase: 129240358, 129241206, 129241404, 129245728.
- sn-Glycerol 3-phosphate <=> Glycerone phosphate. sn-Glycerol 3-phosphate + FAD <=> Glycerone phosphate + FADH2 (R00848, EC 1.1.5.3). Catalysed by glycerol-3-phosphate dehydrogenase: Gpo1 (129244504).
- Acylglycerone phosphate <=> O-Alkylglycerone phosphate. Acylglycerone phosphate + Long-chain alcohol <=> O-Alkylglycerone phosphate + Long-chain acid anion (R04311, EC 2.5.1.26). Catalysed by alkyldihydroxyacetonephosphate synthase: Agps (129246460).
- 2-Acetyl-1-alkyl-sn-glycero-3-phosphocholine <=> 1-Organyl-2-lyso-sn-glycero-3-phosphocholine. Acetyl-CoA + 1-Organyl-2-lyso-sn-glycero-3-phosphocholine <=> CoA + 2-Acetyl-1-alkyl-sn-glycero-3-phosphocholine (R03437, EC 2.3.1.67). Catalysed by lysophosphatidylcholine acyltransferase / lyso-PAF acetyltransferase: LPCAT (129237965).
- 1-Organyl-2-lyso-sn-glycero-3-phosphocholine <=> 1-Radyl-2-acyl-sn-glycero-3-phosphocholine. Acyl-CoA + 1-Organyl-2-lyso-sn-glycero-3-phosphocholine <=> CoA + 1-Radyl-2-acyl-sn-glycero-3-phosphocholine (R03438, EC 2.3.1.23). Catalysed by lysophosphatidylcholine acyltransferase / lyso-PAF acetyltransferase: LPCAT.
- 1-Organyl-2-lyso-sn-glycero-3-phosphocholine <=> 1-Radyl-2-acyl-sn-glycero-3-phosphocholine. 1-Radyl-2-acyl-sn-glycero-3-phosphocholine + H2O <=> 1-Organyl-2-lyso-sn-glycero-3-phosphocholine + Carboxylate (R07387, EC 3.1.1.4). Catalysed by secretory phospholipase A2: 129239243; calcium-independent phospholipase A2: 129241076, 129241211.
- 2-Acetyl-1-alkyl-sn-glycero-3-phosphocholine <=> 1-Organyl-2-lyso-sn-glycero-3-phosphocholine. 2-Acetyl-1-alkyl-sn-glycero-3-phosphocholine + H2O <=> 1-Organyl-2-lyso-sn-glycero-3-phosphocholine + Acetate (R04452, EC 3.1.1.47). Catalysed by platelet-activating factor acetylhydrolase IB subunit alpha: Lis-1 (129243890); platelet-activating factor acetylhydrolase IB subunit beta/gamma: Paf-AHalpha (129239255).
- 1,2-Diacyl-sn-glycerol <=> Phosphatidate. ATP + 1,2-Diacyl-sn-glycerol <=> ADP + Phosphatidate (R02240, EC 2.7.1.107). Catalysed by diacylglycerol kinase (ATP): Dgk (129245344).
- N-Acetyl-D-glucosamine 6-phosphate <=> D-Glucosamine 6-phosphate. N-Acetyl-D-glucosamine 6-phosphate + H2O <=> D-Glucosamine 6-phosphate + Acetate (R02059, EC 3.5.1.25). Catalysed by N-acetylglucosamine-6-phosphate deacetylase: 129239267.
- cis-4-Hydroxy-D-proline <=> 1-Pyrroline-4-hydroxy-2-carboxylate. cis-4-Hydroxy-D-proline + Oxygen <=> 1-Pyrroline-4-hydroxy-2-carboxylate + Hydrogen peroxide (R04221, EC 1.4.3.3). Catalysed by D-amino-acid oxidase: Daao2.
- 3-(Methylthio)propanoate <=> 1,2-Dihydroxy-5-(methylthio)pent-1-en-3-one. 1,2-Dihydroxy-5-(methylthio)pent-1-en-3-one + Oxygen <=> 3-(Methylthio)propanoate + Formate + CO (R07363, EC 1.13.11.53). Catalysed by 1,2-dihydroxy-3-keto-5-methylthiopentene dioxygenase: Adi1.
- Phytic acid <=> 1-Diphosinositol pentakisphosphate. ATP + Phytic acid <=> ADP + 1-Diphosinositol pentakisphosphate (R05799, EC 2.7.4.24). Catalysed by inositol-hexakisphosphate/diphosphoinositol-pentakisphosphate 1-kinase: l(1)G0196 (129238841).
- 1-Diphosinositol pentakisphosphate <=> 1D-myo-Inositol 1,5-bis(diphosphate) 2,3,4,6-tetrakisphosphate. ATP + 1-Diphosinositol pentakisphosphate <=> ADP + 1D-myo-Inositol 1,5-bis(diphosphate) 2,3,4,6-tetrakisphosphate (R10548, EC 2.7.4.21). Catalysed by inositol-hexakisphosphate 5-kinase: Ip6k (129245757).
- Phytic acid <=> 5-PP-InsP5. ATP + Phytic acid <=> ADP + 5-PP-InsP5 (R09087, EC 2.7.4.21). Catalysed by inositol-hexakisphosphate 5-kinase: Ip6k.
- 5-PP-InsP5 <=> 1D-myo-Inositol 1,5-bis(diphosphate) 2,3,4,6-tetrakisphosphate. ATP + 5-PP-InsP5 <=> ADP + 1D-myo-Inositol 1,5-bis(diphosphate) 2,3,4,6-tetrakisphosphate (R08964, EC 2.7.4.24). Catalysed by inositol-hexakisphosphate/diphosphoinositol-pentakisphosphate 1-kinase: l(1)G0196.
- 1-Acylglycerol <=> 1-Acyl-sn-glycerol 3-phosphate. ATP + 1-Acylglycerol <=> ADP + 1-Acyl-sn-glycerol 3-phosphate (R02757, EC 2.7.1.94). Catalysed by acylglycerol kinase: Mulk (129249455).
- Globotriaosylceramide <=> Globoside. H2O + Globoside <=> N-Acetyl-D-galactosamine + Globotriaosylceramide (R05963, EC 3.2.1.52). Catalysed by hexosaminidase: Hexo1, 129242720, 129242853.
- Globoside <=> IV4-alpha-Gal-Gb4Cer. UDP-D-galactose + Globoside <=> UDP + IV4-alpha-Gal-Gb4Cer (R11376, EC 2.4.1.228). Catalysed by lactosylceramide 4-alpha-galactosyltransferase: 129246463.
- NORint <=> NOR2 antigen. UDP-D-galactose + NORint <=> UDP + NOR2 antigen (R11377, EC 2.4.1.228). Catalysed by lactosylceramide 4-alpha-galactosyltransferase: 129246463.
- GM2 <=> GM1. GM1 + H2O <=> GM2 + D-Galactose (R06010, EC 3.2.1.23). Catalysed by beta-galactosidase: 129248203, 129248584.
- GM3 <=> GM2. GM2 + H2O <=> GM3 + N-Acetyl-D-galactosamine (R06004, EC 3.2.1.52). Catalysed by hexosaminidase: Hexo1, 129242720, 129242853.
- Phosphatidylethanolamine <=> Phosphatidate. Phosphatidylethanolamine + H2O <=> Ethanolamine + Phosphatidate (R02051, EC 3.1.4.4). Catalysed by phospholipase D1/2: Pld.
- CDP-diacylglycerol <=> Phosphatidylglycerophosphate. CDP-diacylglycerol + sn-Glycerol 3-phosphate <=> CMP + Phosphatidylglycerophosphate (R01801, EC 2.7.8.5). Catalysed by CDP-diacylglycerol---glycerol-3-phosphate 3-phosphatidyltransferase: PGS1 (129236308).
- CDP-diacylglycerol + Phosphatidylglycerol <=> Cardiolipin. Phosphatidylglycerol + CDP-diacylglycerol <=> Cardiolipin + CMP (R02030, EC 2.7.8.41). Catalysed by cardiolipin synthase (CMP-forming): CLS (129241285).
- D-Glucose 6-phosphate <=> D-Glucose. ATP + D-Glucose <=> ADP + D-Glucose 6-phosphate (R00299, EC 2.7.1.1). Catalysed by hexokinase: Hex-A, 129243863, 129245443.
- D-Glucose 6-phosphate <=> D-Glucose. D-Glucose 6-phosphate + H2O <=> D-Glucose + Orthophosphate (R00303, EC 3.1.3.9). Catalysed by glucose-6-phosphatase: G6P.
- D-Glucose 6-phosphate <=> D-Fructose 6-phosphate (R00771, EC 5.3.1.9). Catalysed by glucose-6-phosphate isomerase: Pgi.
- D-Glucose 6-phosphate <=> 1D-myo-Inositol 3-phosphate (R07324, EC 5.5.1.4). Catalysed by myo-inositol-1-phosphate synthase: Inos (129244025).
- D-Ornithine <=> 5-Amino-2-oxopentanoic acid. D-Ornithine + H2O + Oxygen <=> 5-Amino-2-oxopentanoic acid + Ammonia + Hydrogen peroxide (R02457, EC 1.4.3.3). Catalysed by D-amino-acid oxidase: Daao2.
- Lactosylceramide <=> Glucosylceramide. Lactosylceramide + H2O <=> Glucosylceramide + D-Galactose (R03355, EC 3.2.1.23). Catalysed by beta-galactosidase: 129248203, 129248584.
- Lactosylceramide sulfate <=> Gangliotriaosylceramide-II3 sulfate. Gangliotriaosylceramide-II3 sulfate + H2O <=> Lactosylceramide sulfate + N-Acetyl-D-galactosamine (R12963, EC 3.2.1.52). Catalysed by hexosaminidase: Hexo1, 129242720, 129242853.
- Glutathione <=> Cys-Gly. Glutathione + H2O <=> Cys-Gly + L-Glutamate (R00494, EC 3.4.19.13). Catalysed by gamma-glutamyltranspeptidase / glutathione hydrolase / leukotriene-C4 hydrolase: 129239053.
- Cys-Gly <=> Glycine + L-Cysteine. Cys-Gly + H2O <=> L-Cysteine + Glycine (R00899, EC 3.4.11.1, 3.4.11.2). Catalysed by aminopeptidase N: 129235804, 129235806, 129236833, 129240781; cytosol aminopeptidase: 129236846.
- Glutathione <=> (5-L-Glutamyl)-L-amino acid. Glutathione + L-Amino acid <=> Cys-Gly + (5-L-Glutamyl)-L-amino acid (R01262, EC 2.3.2.2). Catalysed by gamma-glutamyltranspeptidase / glutathione hydrolase / leukotriene-C4 hydrolase: 129239053.
- Glutathione <=> R-S-Glutathione. RX + Glutathione <=> Halide + R-S-Glutathione (R03522, EC 2.5.1.18). Catalysed by glutathione S-transferase: GstD11 (129235715), 129235720, 129235725, 129235726, 129235727, 129235737, 129236706, GstT3 (129237501), 129238480, 129238951, 129238988, GstT4 (129239394), 129240452, GstT1 (129243813), GstE12 (129243886), GstE13 (129244812), 129244813, GstE14 (129244823), GstE10 (129245051), 129245052, 129245053, 129245407, 129245408, GstE11 (129245807); prostaglandin-H2 D-isomerase / glutathione transferase: GstS1 (129245965).
- R-S-Glutathione <=> R-S-Cysteinylglycine. R-S-Glutathione + H2O <=> R-S-Cysteinylglycine + L-Glutamate (R03916, EC 2.3.2.2). Catalysed by gamma-glutamyltranspeptidase / glutathione hydrolase / leukotriene-C4 hydrolase: 129239053.
- R-S-Cysteinylglycine <=> S-Substituted L-cysteine. R-S-Cysteinylglycine + H2O <=> S-Substituted L-cysteine + Glycine (R04951, EC 3.4.11.1, 3.4.11.2). Catalysed by aminopeptidase N: 129235804, 129235806, 129236833, 129240781; cytosol aminopeptidase: 129236846.
- Glutathione disulfide <=> Glutathione. Hydrogen peroxide + 2 Glutathione <=> Glutathione disulfide + 2 H2O (R00274, EC 1.11.1.9). Catalysed by glutathione peroxidase: Gtpx (129241502).
- Glutathione disulfide <=> Glutathione. 2 Glutathione + ROOH <=> Glutathione disulfide + H2O + ROH (R12578, EC 1.11.1.27). Catalysed by peroxiredoxin 6: Prx6a.
- Paragloboside <=> IV4Gala-nLc4-Cer. UDP-D-galactose + Paragloboside <=> UDP + IV4Gala-nLc4-Cer (R11375, EC 2.4.1.228). Catalysed by lactosylceramide 4-alpha-galactosyltransferase: 129246463.
- Peptide <=> L-Proline. Peptide + H2O <=> L-Proline + Peptide (R00135, EC 3.4.11.5). Catalysed by cytosol aminopeptidase: 129236846.
- Pyridoxal <=> Pyridoxal phosphate. Pyridoxal phosphate + H2O <=> Pyridoxal + Orthophosphate (R00173, EC 3.1.3.74). Catalysed by pyridoxal phosphate phosphatase PHOSPHO2: 129239345, 129239718.
- L-Asparagine <=> L-Aspartate. ATP + L-Aspartate + L-Glutamine + H2O <=> AMP + Diphosphate + L-Asparagine + L-Glutamate (R00578, EC 6.3.5.4). Catalysed by asparagine synthase (glutamine-hydrolysing): 129240620.
- IDP <=> IMP. IDP + H2O <=> IMP + Orthophosphate (R00961, EC 3.6.1.6). Catalysed by ectonucleoside triphosphate diphosphohydrolase 5/6: NTPase; soluble calcium-activated nucleotidase 1: 129247262.
- ITP <=> IMP. ITP + H2O <=> IMP + Diphosphate (R00720, EC 3.6.1.66). Catalysed by XTP/dITP diphosphohydrolase: 129247237, 129248375.
- ITP <=> IDP. ATP + IDP <=> ADP + ITP (R00722, EC 2.7.4.6). Catalysed by nucleoside-diphosphate kinase: nmdyn-D6, awd, 129251048, nmdyn-D7.
- Ethanol <=> Acetaldehyde. Ethanol + NADP+ <=> Acetaldehyde + NADPH + H+ (R00746, EC 1.1.1.2). Catalysed by alcohol dehydrogenase (NADP+): 129253111.
- Ethanol <=> Acetaldehyde. Ethanol + NAD+ <=> Acetaldehyde + NADH + H+ (R00754, EC 1.1.1.1). Catalysed by alcohol dehydrogenase: 129249336; S-(hydroxymethyl)glutathione dehydrogenase / alcohol dehydrogenase: Fdh.
- P1,P4-Bis(5'-uridyl) tetraphosphate <=> UTP. P1,P4-Bis(5'-uridyl) tetraphosphate + H2O <=> UTP + UMP (R00969, EC 3.6.1.17). Catalysed by bis(5'-nucleosidyl)-tetraphosphatase: Apf.
- Dolichyl phosphate D-mannose <=> GDP-mannose + Dolichyl phosphate. GDP-mannose + Dolichyl phosphate <=> GDP + Dolichyl phosphate D-mannose (R01009, EC 2.4.1.83). Catalysed by dolichol-phosphate mannosyltransferase: Dpm1 (129247460); dolichol phosphate-mannose biosynthesis regulatory protein: Dpm2; dolichol-phosphate mannosyltransferase subunit 3: Dpm3 (129252939).
- D-Ribose <=> D-Ribose 5-phosphate. ATP + D-Ribose <=> ADP + D-Ribose 5-phosphate (R01051, EC 2.7.1.15). Catalysed by ribokinase: 129238813.
- ADP-ribose <=> D-Ribose 5-phosphate. ADP-ribose + H2O <=> AMP + D-Ribose 5-phosphate (R01054, EC 3.6.1.13). Catalysed by ADP-ribose diphosphatase: 129241084.
- Histamine <=> L-Histidine. L-Histidine <=> Histamine + CO2 (R01167, EC 4.1.1.22). Catalysed by histidine decarboxylase: Hdc (129243791).
- P1,P4-Bis(5'-guanosyl) tetraphosphate <=> GTP. P1,P4-Bis(5'-guanosyl) tetraphosphate + H2O <=> GTP + GMP (R01232, EC 3.6.1.17). Catalysed by bis(5'-nucleosidyl)-tetraphosphatase: Apf.
- 2-Oxosuccinamate <=> Oxaloacetate. 2-Oxosuccinamate + H2O <=> Oxaloacetate + Ammonia (R00348, EC 3.5.1.3). Catalysed by omega-amidase: 129243829.
- Acyl-[acyl-carrier protein] <=> trans-2,3-Dehydroacyl-[acyl-carrier protein]. Acyl-[acyl-carrier protein] + NADP+ <=> trans-2,3-Dehydroacyl-[acyl-carrier protein] + NADPH + H+ (R01404, EC 1.3.1.-). Catalysed by mitochondrial enoyl-[acyl-carrier protein] reductase / trans-2-enoyl-CoA reductase: 129242363, 129246436.
- D-Xylose <=> Xylitol. Xylitol + NADP+ <=> D-Xylose + NADPH + H+ (R01431, EC 1.1.1.21). Catalysed by aldehyde reductase: 129241532, 129241533.
- Deoxycytidine <=> dCMP. dCMP + H2O <=> Deoxycytidine + Orthophosphate (R01664, EC 3.1.3.5). Catalysed by 5'-nucleotidase: Nt5b, 129243586; 5'-nucleotidase: 129244830.
- Deoxycytidine <=> dCMP. ATP + Deoxycytidine <=> ADP + dCMP (R01666, EC 2.7.1.145). Catalysed by deoxynucleoside kinase: 129236198.
- Pyridoxal <=> Pyridoxamine. Pyridoxamine + H2O + Oxygen <=> Pyridoxal + Ammonia + Hydrogen peroxide (R01710, EC 1.4.3.5). Catalysed by pyridoxamine 5'-phosphate oxidase: sgll.
- Pyridoxal <=> Pyridoxine. Pyridoxine + Oxygen <=> Pyridoxal + Hydrogen peroxide (R01711, EC 1.4.3.5). Catalysed by pyridoxamine 5'-phosphate oxidase: sgll.
- (R)-S-Lactoylglutathione <=> (R)-Lactate. (R)-S-Lactoylglutathione + H2O <=> Glutathione + (R)-Lactate (R01736, EC 3.1.2.6). Catalysed by hydroxyacylglutathione hydrolase: tzn (129241567), 129241568.
- D-Sorbitol <=> alpha-D-Glucose. D-Sorbitol + NADP+ <=> alpha-D-Glucose + NADPH + H+ (R01787, EC 1.1.1.21). Catalysed by aldehyde reductase: 129241532, 129241533.
- D-Glucosamine <=> D-Glucosamine 6-phosphate. ATP + D-Glucosamine <=> ADP + D-Glucosamine 6-phosphate (R01961, EC 2.7.1.1). Catalysed by hexokinase: Hex-A, 129243863, 129245443.
- Imidazole-4-acetaldehyde <=> Imidazole-4-acetate. Imidazole-4-acetaldehyde + NAD+ + H2O <=> Imidazole-4-acetate + NADH + H+ (R04065, EC 1.2.1.3). Catalysed by aldehyde dehydrogenase (NAD+): 129236476, Aldh; aldehyde dehydrogenase family 7 member A1: Aldh7A1.
- N-Methylhistamine <=> Methylimidazole acetaldehyde. N-Methylhistamine + H2O + Oxygen <=> Methylimidazole acetaldehyde + Ammonia + Hydrogen peroxide (R04674, EC 1.4.3.4). Catalysed by monoamine oxidase: shps.
- Methylimidazole acetaldehyde <=> Methylimidazoleacetic acid. Methylimidazole acetaldehyde + NAD+ + H2O <=> Methylimidazoleacetic acid + NADH + H+ (R04996, EC 1.2.1.5). Catalysed by aldehyde dehydrogenase (NAD(P)+): Aldh-III.
- 5alpha-Pregnane-3,20-dione <=> Progesterone. 5alpha-Pregnane-3,20-dione + NADP+ <=> Progesterone + NADPH + H+ (R02208, EC 1.3.1.22). Catalysed by 3-oxo-5-alpha-steroid 4-dehydrogenase 3 / polyprenol reductase: 129249098.
- Arachidonate <=> Phosphatidylcholine. Phosphatidylcholine + H2O <=> 1-Acyl-sn-glycero-3-phosphocholine + Arachidonate (R01317, EC 3.1.1.4). Catalysed by secretory phospholipase A2: 129239243; calcium-independent phospholipase A2: 129241076, 129241211.
- Prostaglandin D2 <=> Prostaglandin H2. Prostaglandin H2 <=> Prostaglandin D2 (R02266, EC 5.3.99.2). Catalysed by prostaglandin-H2 D-isomerase / glutathione transferase: GstS1.
- Nicotinamide-beta-riboside <=> Nicotinamide D-ribonucleotide. Nicotinamide D-ribonucleotide + H2O <=> Nicotinamide-beta-riboside + Orthophosphate (R02323, EC 3.1.3.5). Catalysed by 5'-nucleotidase: Nt5b, 129243586; 5'-nucleotidase: 129244830.
- Nicotinamide D-ribonucleotide <=> NAD+. ATP + Nicotinamide D-ribonucleotide <=> Diphosphate + NAD+ (R00137, EC 2.7.7.1, 2.7.7.18). Catalysed by nicotinamide mononucleotide adenylyltransferase: 129235541.
- Bilirubin <=> Bilirubin beta-diglucuronide. 2 UDP-glucuronate + Bilirubin <=> 2 UDP + Bilirubin beta-diglucuronide (R02389, EC 2.4.1.17). Catalysed by glucuronosyltransferase: 129238019, 129239227, Ugt316A1, Ugt317A1, 129244153, 129244154, 129244155, 129244156, 129244157, 129244158, 129244767, 129244858, 129244967, 129245524, 129245656, 129247709, 129248314, Ugt36A1, 129248883, 129249011, 129249175, 129249177.
- Bilirubin <=> Biliverdin. Bilirubin + NAD+ <=> Biliverdin + NADH + H+ (R02391, EC 1.3.1.24). Catalysed by biliverdin reductase / flavin reductase: 129235377.
- Bilirubin <=> Biliverdin. Bilirubin + NADP+ <=> Biliverdin + NADPH + H+ (R02393, EC 1.3.1.24). Catalysed by biliverdin reductase / flavin reductase: 129235377.
- Cysteamine <=> Hypotaurine. Cysteamine + Oxygen <=> Hypotaurine (R02467, EC 1.13.11.19). Catalysed by cysteamine dioxygenase: 129241196.
- Deoxycytidine <=> Deoxyuridine. Deoxycytidine + H2O <=> Deoxyuridine + Ammonia (R02485, EC 3.5.4.5). Catalysed by cytidine deaminase: 129247526, 129248187.
- Deoxyuridine <=> dUMP. ATP + Deoxyuridine <=> ADP + dUMP (R02099, EC 2.7.1.145). Catalysed by deoxynucleoside kinase: 129236198.
- Deoxyuridine <=> dUMP. dUMP + H2O <=> Deoxyuridine + Orthophosphate (R02102, EC 3.1.3.5). Catalysed by 5'-nucleotidase: Nt5b, 129243586; 5'-nucleotidase: 129244830.
- Deoxyuridine <=> Uracil. Deoxyuridine + Orthophosphate <=> Uracil + 2-Deoxy-D-ribose 1-phosphate (R02484, EC 2.4.2.3). Catalysed by uridine phosphorylase: 129236305, 129236314, 129239538.
- (R)-Lactaldehyde <=> Methylglyoxal. (R)-Lactaldehyde + NAD+ <=> Methylglyoxal + NADH + H+ (R02527, EC 1.1.1.79). Catalysed by glyoxylate/hydroxypyruvate reductase: 129235483.
- (R)-S-Lactoylglutathione <=> Methylglyoxal. (R)-S-Lactoylglutathione <=> Glutathione + Methylglyoxal (R02530, EC 4.4.1.5). Catalysed by lactoylglutathione lyase: Glo1 (129244622).
- Prostaglandin E2 <=> Prostaglandin H2. Prostaglandin H2 <=> Prostaglandin E2 (R02265, EC 5.3.99.3). Catalysed by microsomal prostaglandin-E synthase 2: Su(P) (129241325); cytosolic prostaglandin-E synthase: p23 (129253220).
- N-Trimethyl-2-aminoethylphosphonate <=> CMP-N-trimethyl-2-aminoethylphosphonate. CTP + N-Trimethyl-2-aminoethylphosphonate <=> Diphosphate + CMP-N-trimethyl-2-aminoethylphosphonate (R02590, EC 2.7.7.15). Catalysed by choline-phosphate cytidylyltransferase: Pcyt2.
- beta-D-Fructose 6-phosphate <=> alpha-D-Glucose 6-phosphate. alpha-D-Glucose 6-phosphate <=> beta-D-Fructose 6-phosphate (R02740, EC 5.3.1.9). Catalysed by glucose-6-phosphate isomerase: Pgi.
- 2-Deoxy-D-ribose 5-phosphate <=> D-Glyceraldehyde 3-phosphate. 2-Deoxy-D-ribose 5-phosphate <=> D-Glyceraldehyde 3-phosphate + Acetaldehyde (R01066, EC 4.1.2.4). Catalysed by deoxyribose-phosphate aldolase: Dera (129244822).
- 2-Deoxy-D-ribose 5-phosphate <=> Deoxyribose. 2-Deoxy-D-ribose 5-phosphate + ADP <=> Deoxyribose + ATP (R02750, EC 2.7.1.15). Catalysed by ribokinase: 129238813.
- P1,P4-Bis(5'-xanthosyl) tetraphosphate <=> XTP. P1,P4-Bis(5'-xanthosyl) tetraphosphate + H2O <=> XTP + Xanthosine 5'-phosphate (R02805, EC 3.6.1.17). Catalysed by bis(5'-nucleosidyl)-tetraphosphatase: Apf.
- XTP <=> Xanthosine 5'-phosphate. XTP + H2O <=> Xanthosine 5'-phosphate + Diphosphate (R02720, EC 3.6.1.66). Catalysed by XTP/dITP diphosphohydrolase: 129247237, 129248375.
- 5-Hydroxyindoleacetaldehyde <=> Serotonin. Serotonin + H2O + Oxygen <=> 5-Hydroxyindoleacetaldehyde + Ammonia + Hydrogen peroxide (R02908, EC 1.4.3.4). Catalysed by monoamine oxidase: shps.
- Leukotriene B4 <=> Leukotriene A4. Leukotriene A4 + H2O <=> Leukotriene B4 (R03057, EC 3.3.2.6). Catalysed by leukotriene-A4 hydrolase: 129247770.
- 3-Mercaptolactate <=> Mercaptopyruvate. 3-Mercaptolactate + NAD+ <=> Mercaptopyruvate + NADH + H+ (R03104, EC 1.1.1.27). Catalysed by L-lactate dehydrogenase: 129241314, 129241838, 129241965, 129242046.
- 4-Trimethylammoniobutanal <=> 4-Trimethylammoniobutanoate. 4-Trimethylammoniobutanal + NAD+ + H2O <=> 4-Trimethylammoniobutanoate + NADH + H+ (R03283, EC 1.2.1.3). Catalysed by aldehyde dehydrogenase (NAD+): 129236476, Aldh; aldehyde dehydrogenase family 7 member A1: Aldh7A1.
- Pseudouridine <=> Pseudouridine 5'-phosphate. ATP + Pseudouridine <=> ADP + Pseudouridine 5'-phosphate (R03315, EC 2.7.1.83). Catalysed by pseudouridylate synthase / pseudouridine kinase: 129237523.
- Protein lysine <=> Procollagen 5-hydroxy-L-lysine. Protein lysine + 2-Oxoglutarate + Oxygen <=> Procollagen 5-hydroxy-L-lysine + Succinate + CO2 (R03376, EC 1.14.11.4). Catalysed by procollagen-lysine,2-oxoglutarate 5-dioxygenase, invertebrate: Plod (129240426).
